One subsystem of M_xanthus_model_V4 (BondonMickael/M_xanthus-E_coli-Predation), a genome-scale metabolic model of an organism or community that the file does not name: 6 reactions and 14 genes.
The model file names no subsystems; reactions are grouped by the subsystem or pathway that their identifiers have in BiGG, VMH, KEGG or MetaCyc, so a group may be only a fragment of its pathway.

1. gamma-L-Glutamyl-L-cysteine:glycine ligase (ADP-forming), EC 6.3.2.3
   ATP + gamma-Glutamylcysteine + Glycine ⇌ ADP + GSH + H+ + Phosphate  (cytosol)
   Genes: MXAN_0017
   Rhea 13560, 13558; KEGG R00497; MetaNetX MNXR100450, MNXR141837

2. Glutathione:hydrogen-peroxide oxidoreductase, EC 1.11.1.9
   2 GSH + H2O2 → Oxidized glutathione + 2 H2O  (cytosol)
   Genes: (MXAN_7090 and MXAN_2389) or (MXAN_7090 and MXAN_2389)
   Rhea 16834, 16836; KEGG R00274; MetaNetX MNXR100446

3. glutathione:NADP+ oxidoreductase, EC 1.8.1.7, 1.6.4.2
   2 GSH + NADP ⇌ Oxidized glutathione + H+ + NADPH  (cytosol)
   Genes: MXAN_2318
   Rhea 11742, 11743; KEGG R00115; MetaNetX MNXR100098

4. glutathione gamma-glutamylaminopeptidase [c], EC 3.4.19.13, 2.3.2.2
   GSH + H2O ⇌ Cys-Gly + L-Glutamate  (cytosol)
   Genes: MXAN_1383
   Rhea 28810; KEGG R00494; MetaNetX MNXR100136

5. L-cysteinylglycine dipeptidase [c], EC 3.4.11.1, 3.4.13.-, 3.4.11.23, 3.4.11.2, 3.4.13.18
   Cys-Gly + H2O ⇌ L-Cysteine + Glycine  (cytosol)
   Genes: MXAN_4963 or (MXAN_0644 and MXAN_5137 and MXAN_6365) or (MXAN_7158 and MXAN_5736 and MXAN_1197 and MXAN_5982)
   Rhea 28786, 28784; KEGG R00899; MetaNetX MNXR95828

6. L-Glutamate:L-cysteine gamma-ligase (ADP-forming), EC 6.3.2.2
   ATP + L-Cysteine + L-Glutamate → ADP + gamma-Glutamylcysteine + H+ + Phosphate  (cytosol)
   Genes: MXAN_5806
   Rhea 13286, 13288; KEGG R00894; MetaNetX MNXR100074, MNXR141849

Subsystem: Glutathione metabolism